One subsystem of AGORA 1.03 Pseudomonas alcaliphila 34, a genome-scale metabolic model of Pseudomonas alcaliphila 34: 15 reactions and 26 genes.

1. Formate Dehydrogenase, EC 1.2.1.2
   Formate + Nicotinamide adenine dinucleotide -> carbon dioxide + Nicotinamide adenine dinucleotide - reduced  (cytosol)
   Genes: g.25866.CDS.3267 or g.25866.CDS.3660

2. Glycoaldehyde:CO2 ligase
   carbon dioxide + glycolaldehyde -> proton + 3-hydroxypyruvate  (cytosol)
   Genes: g.25866.CDS.230 or g.25866.CDS.4441

3. hydroxypyruvate isomerase, EC 5.3.1.22
   3-hydroxypyruvate <-> 2-Hydroxy-3-oxopropanoate  (cytosol)
   Genes: g.25866.CDS.223 or g.25866.CDS.4704

4. tartronate semialdehyde reductase, EC 1.1.1, 1.1.1.60
   2-Hydroxy-3-oxopropanoate + proton + Nicotinamide adenine dinucleotide - reduced <-> D-glycerate + Nicotinamide adenine dinucleotide  (cytosol)
   Genes: (g.25866.CDS.15 or g.25866.CDS.2339 or g.25866.CDS.4187 or g.25866.CDS.1153) or (g.25866.CDS.15 or g.25866.CDS.1153 or g.25866.CDS.2339 or g.25866.CDS.4187)

5. Glycerate Kinase, EC 2.7.1.165, 2.7.1.31
   ATP + D-glycerate -> D-Glycerate 2-phosphate + ADP + proton  (cytosol)
   Genes: g.25866.CDS.2686

6. tartronate semialdehyde reductase, NADP
   2-Hydroxy-3-oxopropanoate + proton + Nicotinamide adenine dinucleotide phosphate - reduced -> D-glycerate + Nicotinamide adenine dinucleotide phosphate  (cytosol)
   Genes: (g.25866.CDS.15 or g.25866.CDS.2339 or g.25866.CDS.4187 or g.25866.CDS.1153) or (g.25866.CDS.1153 or g.25866.CDS.2339 or g.25866.CDS.4187 or g.25866.CDS.15)

7. glu-L[c]:ferredoxin oxidoreductase (transaminating)
   Oxidized ferredoxin + 2 L-glutamate(1-) <-> 2-Oxoglutarate + Reduced ferredoxin + L-glutamine  (cytosol)
   Genes: 1248438.3.peg.3129

8. Glyoxylate synthase, reversible
   Coenzyme A + proton + (S)-malate(2-) <-> Acetyl-CoA + glyoxylate + Water  (cytosol)
   Genes: 1248438.3.peg.1108 or 1248438.3.peg.1827

9. glyoxalate carboligase, EC 4.1.1.47
   2 glyoxylate + proton -> 2-Hydroxy-3-oxopropanoate + carbon dioxide  (cytosol)
   Genes: g.25866.CDS.4612

10. Glyoxylate Oxidase
   glyoxylate + Water + Nicotinamide adenine dinucleotide -> 2 proton + Nicotinamide adenine dinucleotide - reduced + oxalate(2-)  (cytosol)
   Genes: g.25866.CDS.4660 or g.25866.CDS.1171 or g.25866.CDS.1182 or g.25866.CDS.1294 or g.25866.CDS.4391 or g.25866.CDS.2635

11. Phosphoglycolate Phosphatase, EC 3.1.3.18
   2-phosphonatoglycolate(3-) + Water -> glycolate + hydrogenphosphate  (cytosol)
   Genes: g.25866.CDS.148 or g.25866.CDS.1896

12. Glycolate oxidase, EC 1.1.3.15
   glycolate + O2 -> glyoxylate + Hydrogen peroxide  (cytosol)
   Genes: g.25866.CDS.1149 and unknown gene

13. Glycolate oxidase
   glycolate + Ubiquinone-8 -> glyoxylate + Ubiquinol-8  (cytosol)
   Genes: g.25866.CDS.1815 and g.25866.CDS.1788 and g.25866.CDS.1149

14. Glycolate oxidase
   glycolate + Menaquinone 8 -> glyoxylate + Menaquinol 8  (cytosol)
   Genes: g.25866.CDS.1149 and g.25866.CDS.1788 and g.25866.CDS.1815

15. Glycolate oxidase
   2-Demethylmenaquinone 8 + glycolate -> 2-Demethylmenaquinol 8 + glyoxylate  (cytosol)
   Genes: g.25866.CDS.1149 and g.25866.CDS.1788 and g.25866.CDS.1815

Genes: g.25866.CDS.3267, g.25866.CDS.3660, g.25866.CDS.230, g.25866.CDS.4441, 1248438.3.peg.3129, g.25866.CDS.4612, g.25866.CDS.4660, g.25866.CDS.1171, g.25866.CDS.1182, g.25866.CDS.1294, g.25866.CDS.4391, g.25866.CDS.2635, 1248438.3.peg.1108, 1248438.3.peg.1827, g.25866.CDS.2686, g.25866.CDS.1149, g.25866.CDS.1815, g.25866.CDS.1788, g.25866.CDS.223, g.25866.CDS.4704, g.25866.CDS.148, g.25866.CDS.1896, g.25866.CDS.15, g.25866.CDS.2339, g.25866.CDS.4187, g.25866.CDS.1153

Subsystem: Glyoxylate and dicarboxylate metabolism